Cysteine Metabolism in an organism or community that the file does not name
Subsystem of 12633 (SBRG/Pseudomonas_putida_GEMs), a genome-scale metabolic model of an organism or community that the file does not name. It holds 11 reactions and 23 genes.
The model file names no subsystems; reactions are grouped by the subsystem or pathway that their identifiers have in BiGG, VMH, KEGG or MetaCyc, so a group may be only a fragment of its pathway.

1. adenylyl sulfate kinase, EC 2.7.1.25
   Adenosine 5'-phosphosulfate + ATP => ADP + H+ + 3'-Phosphoadenylyl sulfate  (cytosol)
   Genes: PP_1303 and PP_1304

2. phosphoadenylyl sulfate reductase thioredoxin, EC 1.8.4.8
   3'-Phosphoadenylyl sulfate + Reduced thioredoxin => 2 H+ + Adenosine 3',5'-bisphosphate + Sulfite + Oxidized thioredoxin  (cytosol)
   Genes: (PP_2328 and PP_0510) or (PP_2328 and PP_5069) or (PP_2328 and PP_5215) or 12633_01869

3. 3 5 bisphosphate nucleotidase, EC 3.1.3.7
   H2O + Adenosine 3',5'-bisphosphate => AMP + Phosphate  (cytosol)
   Genes: 12633_00284

4. S sulfo L cysteine sulfite lyase
   2 Reduced glutathione + S-Sulfo-L-cysteine <=> L-Cysteine + Oxidized glutathione + H+ + Sulfite  (cytosol)

5. Cysteine Desulfhydrase, EC 4.1.99.1
   L-Cysteine + H2O => Hydrogen sulfide + Ammonium + Pyruvate  (cytosol)

6. cysteine synthase, EC 2.5.1.47, 2.5.1.65
   O-Acetyl-L-serine + Hydrogen sulfide => Acetate + L-Cysteine + H+  (cytosol)
   Genes: 12633_04129 or 12633_04314 or 12633_01223

7. sulfite reductase NADPH2, EC 1.8.2.2
   5 H+ + 3 NADPH + Sulfite => 3 H2O + Hydrogen sulfide + 3 NADP+  (cytosol)
   Genes: (PP_2371 and PP_0860) or 12633_00924 or 12633_04642

8. phosphoadenylyl sulfate reductase glutaredoxin, EC 1.8.4.8
   Glutaredoxin (reduced) + 3'-Phosphoadenylyl sulfate => Glutaredoxin (oxidized) + 2 H+ + Adenosine 3',5'-bisphosphate + Sulfite  (cytosol)
   Genes: PP_2328 and PP_5054

9. alanyl aminopeptidase cys gly, EC 3.4.11.2
   Cys Gly + H2O => L-Cysteine + Glycine  (cytosol)
   Genes: PP_2017 or PP_0980

10. L cysteine sulfinic acid desulfurase, EC 4.1.1.12
   3-Sulfino-L-alanine + 2 H+ => L-Alanine + Sulfur dioxide  (cytosol)
   Genes: PP_1529

11. serine O acetyltransferase, EC 2.3.1.30
   Acetyl-CoA + L-Serine <=> O-Acetyl-L-serine + CoA  (cytosol)
   Genes: 12633_00249 or 12633_00903 or 12633_02846 or 12633_04317